A KEGG organism pathway
Organism: Enterobacter sp. E20 (Prokaryotes > Bacteria > Enterobacteria > Enterobacter)
The steps and any description are KEGG's general ones. This genome's genes are matched to them by orthology.
Only part of this genome's gene assignments is listed here.

Reactions:
L-Tyrosine <=> 3-(4-Hydroxyphenyl)pyruvate. L-Tyrosine + 2-Oxoglutarate <=> 3-(4-Hydroxyphenyl)pyruvate + L-Glutamate (R00734, EC 2.6.1.1, 2.6.1.57, 2.6.1.9). Catalysed by aspartate aminotransferase: NI40_007210; histidinol-phosphate aminotransferase: NI40_014465; aromatic-amino-acid transaminase: NI40_001475.
Prephenate => 3-(4-Hydroxyphenyl)pyruvate. Prephenate + NAD+ <=> 3-(4-Hydroxyphenyl)pyruvate + CO2 + NADH + H+ (R01728, EC 1.3.1.12). Catalysed by chorismate mutase / prephenate dehydrogenase: tyrA (NI40_016840).

Name of this pathway: Novobiocin biosynthesis - Enterobacter sp. E20
KEGG pathway enx00401
Class: Metabolism > Biosynthesis of other secondary metabolites
